Cardiolipin Biosynthesis CL(10:0/11:0/i-14:0/18:0) (SMP0176289, PW177981)

Organism: Homo sapiens
Category: Metabolite Pathway / Metabolic

Description
Cardiolipin (CL) is an important component of the inner mitochondrial membrane where it constitutes about 20% of the total lipid composition. It is essential for the optimal function of numerous enzymes that are involved in mitochondrial energy metabolism (Wikipedia). Cardiolipin biosynthesis occurs mainly in the mitochondria, but there also exists an alternative synthesis route for CDP-diacylglycerol that takes place in the endoplasmic reticulum. This second route may supplement this pathway. All membrane-localized enzymes are coloured dark green in the image. First, dihydroxyacetone phosphate (or glycerone phosphate) from glycolysis is used by the cytosolic enzyme glycerol-3-phosphate dehydrogenase [NAD(+)] to synthesize sn-glycerol 3-phosphate. Second, the mitochondrial outer membrane enzyme glycerol-3-phosphate acyltransferase esterifies an acyl-group to the sn-1 position of sn-glycerol 3-phosphate to form 1-acyl-sn-glycerol 3-phosphate (lysophosphatidic acid or LPA). Third, the enzyme 1-acyl-sn-glycerol-3-phosphate acyltransferase converts LPA into phosphatidic acid (PA or 1,2-diacyl-sn-glycerol 3-phosphate) by esterifying an acyl-group to the sn-2 position of the glycerol backbone. PA is then transferred to the inner mitochondrial membrane to continue cardiolipin synthesis. Fourth, magnesium-dependent phosphatidate cytidylyltransferase catalyzes the conversion of PA into CDP-diacylglycerol. Fifth, CDP-diacylglycerol--glycerol-3-phosphate 3-phosphatidyltransferase synthesizes phosphatidylglycerophosphate (PGP). Sixth, phosphatidylglycerophosphatase and protein-tyrosine phosphatase dephosphorylates PGP to form phosphatidylglycerol (PG). Last, cardiolipin synthase catalyzes the synthesis of cardiolipin by transferring a phosphatidyl group from a second CDP-diacylglycerol to PG. It requires a divalent metal cation cofactor.

Proteins
Glycerol-3-phosphate dehydrogenase [NAD(+)], cytoplasmic (GPD1, P21695); 1-Acyl-sn-glycerol-3-phosphate acyltransferase epsilon (AGPAT5, Q9NUQ2); Phosphatidate cytidylyltransferase 2 (CDS2, O95674); CDP-diacylglycerol--glycerol-3-phosphate 3-phosphatidyltransferase, mitochondrial (PGS1, Q32NB8); Phosphatidylglycerophosphatase and protein-tyrosine phosphatase 1 (PTPMT1, Q8WUK0); Cardiolipin synthase (CRLS1, Q9UJA2); Glycerol-3-phosphate acyltransferase

Genes in the diagram
GPAM

Metabolites
Coenzyme A; Cytidine monophosphate; Cytidine triphosphate; Decanoyl-CoA; Dihydroxyacetone phosphate; Glycerol 3-phosphate; Hydrogen Ion; LysoPA(10:0/0:0); NAD; NADH; PG(16:0/16:0); Phosphate; Pyrophosphate; Undecanoyl-CoA; Water

Reactions among these elements
1. Dihydroxyacetone phosphate + NADH => Glycerol 3-phosphate + NAD; enzyme: Glycerol-3-phosphate dehydrogenase [NAD(+)], cytoplasmic (GPD1)
2. Decanoyl-CoA + Glycerol 3-phosphate => Coenzyme A + LysoPA(10:0/0:0); enzyme: Glycerol-3-phosphate acyltransferase (GPAM), glycerol-3-phosphate acyltransferase

References
PMID 16678169, PMID 21173190, PMID 22409430, PMID 16460752, PMID 24549054, PMID 7772607, PMID 14702039, PMID 17974005